A KEGG organism pathway
Organism: Calothrix sp. PCC 6303 (Prokaryotes > Bacteria > Cyanobacteriota > Calothrix)
Projected from a reference pathway through KEGG orthologs, so not all of it need apply to this organism.

## Genes
- Cal6303_5372: protein translocase subunit secY/sec61 alpha [K03076]
- Cal6303_0114: protein translocase subunit secE/sec61 gamma [K03073]
- Cal6303_4727: preprotein translocase, SecG subunit [K03075]
- Cal6303_2959: hypothetical protein [K03072]
- Cal6303_2995: protein-export membrane protein SecD [K03072]
- Cal6303_2996: protein translocase subunit secF [K03074]
- Cal6303_4358: membrane protein insertase, YidC/Oxa1 family [K03217]
- Cal6303_4220: protein translocase subunit secA [K03070; EC 7.4.2.8]
- Cal6303_5447: signal recognition particle subunit FFH/SRP54 (srp54) [K03106; EC 3.6.5.4]
- Cal6303_R0042: RNA component of signal recognition particle [K01983]
- Cal6303_4673: signal recognition particle-docking protein FtsY [K03110]
- Cal6303_3614: arsenite efflux ATP-binding protein ArsA [K01551; EC 7.3.2.7, 7.3.-.-]
- Cal6303_3500: Sec-independent protein translocase TatA [K03116]
- Cal6303_5140: Sec-independent protein translocase protein tatA/E-like protein [K03116]
- Cal6303_1117: Sec-independent protein translocase TatC [K03118]
- Cal6303_4946: signal peptidase I [K03100; EC 3.4.21.89]
- Cal6303_4947: signal peptidase I [K03100; EC 3.4.21.89]
- Cal6303_5300: signal peptidase I [K03100; EC 3.4.21.89]
- Cal6303_3290: signal peptidase II [K03101; EC 3.4.23.36]

Name of this pathway: Protein export - Calothrix sp. PCC 6303
KEGG pathway calt03060
Class: Genetic Information Processing > Folding, sorting and degradation
